Propanoate metabolism in Intestinibacter bartlettii
Subsystem of Clostridium_bartlettii (ChildrenGutMicrobialGEMs), a genome-scale metabolic model of Intestinibacter bartlettii. It holds 3 reactions.

1. Glycerone-phosphate phospho-lyase (rxn00748), EC 4.2.3.3
   Glycerone-phosphate → H+ + Phosphate + 2-Oxopropanal  (cyrosol)

2. Acetyl-CoA:formate C-acetyltransferase (rxn04794), EC 2.3.1.-
   CoA + 2-Oxobutyrate ⇌ Formate + Propionyl-CoA  (cyrosol)

3. ATP:acetate phosphotransferase (rxn00985), EC 2.7.2.1
   H+ + ATP + Propionate ⇌ ADP + Propionyl phosphate  (cyrosol)